Glutamate metabolism in Escherichia coli KTE103
Subsystem of AGORA2 Escherichia coli KTE103, a genome-scale metabolic model of Escherichia coli KTE103, version 2.01. It holds 12 reactions and 24 genes.

- D-Glutamate ⇌ 5-Oxo-D-proline + Water in the cytosol. D-Glutamate hydro-lyase (cyclizing), encoded by A1WQ_RS07090.
- D-Glutamate ⇌ L-glutamate in the cytosol. glutamate racemase (EC 5.1.1.3), encoded by 1182702.3.202.peg or 1182702.3.3467.peg.
- 4-Aminobutanoate + 2-Oxoglutarate ⇌ L-glutamate + Succinic semialdehyde in the cytosol. 4-aminobutyrate transaminase (EC 2.6.1.19), encoded by A1WQ_RS06945.
- 2-Oxoglutarate + L-alanine ⇌ L-glutamate + Pyruvate in the cytosol. L-Alanine Transaminase (EC 2.6.1.2), encoded by 1182702.3.3251.peg.
- ATP + L-glutamate + proton ⇌ ADP + L-Glutamyl 1-phosphate in the cytosol. ATP:L-glutamate 1-phosphotransferase, encoded by WP_000111269.1 or A1WQ_RS05725.
- ATP + L-glutamate + Ammonium → ADP + L-glutamine + proton + hydrogenphosphate in the cytosol. Glutamine Synthetase (EC 6.3.1.2), encoded by 1182702.3.5031_18.peg.
- L-glutamine + Water → L-glutamate + Ammonium in the cytosol. glutaminase (EC 1.4.1.13, 1.4.7.1, 3.5.1.2, 3.5.1.38, 4.3.3.6, 6.3.4.2, 6.3.5.2, 6.3.5.4, 6.3.5.5), encoded by 1182702.3.1179.peg or 1182702.3.2397.peg.
- L-glutamate + proton → 4-Aminobutanoate + Carbon dioxide in the cytosol. Glutamate Decarboxylase (EC 4.1.1.15), encoded by (A1WQ_RS28565 or A1WQ_RS26790 or A1WQ_RS13240 or A1WQ_RS02580) or (WP_001556203.1 or WP_000978651.1).
- 2 L-glutamate + Nicotinamide adenine dinucleotide phosphate ⇌ 2-Oxoglutarate + L-glutamine + proton + Nicotinamide adenine dinucleotide phosphate - reduced in the cytosol. L-Glutamate:NADP+ oxidoreductase (transaminating) (EC 1.4.1.13), encoded by A1WQ_RS04005 and (A1WQ_RS04000 or A1WQ_RS07030).
- 2-Oxoglutarate + L-glutamine + proton + Nicotinamide adenine dinucleotide - reduced → 2 L-glutamate + Nicotinamide adenine dinucleotide in the cytosol. glutamate synthase (NADH2) (EC 1.4.1.13), encoded by 1182702.3.3487_2.peg or 1182702.3.3927_2.peg or 1182702.3.4356_1.peg or 1182702.3.4357_2.peg.
- 1-Pyrroline-5-carboxylate + 2 Water + Nicotinamide adenine dinucleotide → L-glutamate + proton + Nicotinamide adenine dinucleotide - reduced in the cytosol. 1-pyrroline-5-carboxylate dehydrogenase (EC 1.5.1.12), encoded by A1WQ_RS16000.
- L-Glutamate 5-semialdehyde + Water + Nicotinamide adenine dinucleotide → L-glutamate + 2 proton + Nicotinamide adenine dinucleotide - reduced in the cytosol. 1-pyrroline-5-carboxylate dehydrogenase (EC 1.5.1.12), encoded by A1WQ_RS16000.